Reactions with no subsystem in Flexibacter litoralis (strain ATCC 23117 / DSM 6794 / NBRC 15988 / NCIMB 1366 / Sio-4)
Subsystem of Path2Models BMID000000142774, a genome-scale metabolic model of Flexibacter litoralis (strain ATCC 23117 / DSM 6794 / NBRC 15988 / NCIMB 1366 / Sio-4). It holds 13 reactions and 23 genes.

- AH2 + fumarate(2-) <-> succinate(2-) + an oxidized electron acceptor in the intracellular. succinate:acceptor oxidoreductase (EC 1.3.99.1), encoded by Fleli_2686 or Fleli_2687 or Fleli_2688. KEGG R00412.
- H(+) + thioredoxin + trioxidosulfanidosulfate(1-) + O-acetyl-L-serine zwitterion <-> thioredoxin disulfide + acetate + L-cysteine zwitterion + HSO(3)(-) in the intracellular. O3-acetyl-L-serine:thiosulfate 2-amino-2-carboxyethyltransferase (reducing, L-cysteine-forming) (EC 2.5.1.47, 2.5.1.49, 4.2.99.8), encoded by Fleli_3439. KEGG R04859.
- citrate <-> acetate + oxaloacetate in the intracellular. citrate oxaloacetate-lyase (forming acetate from the pro-S carboxymethyl group of citrate) (EC 4.1.3.6), encoded by Fleli_0981. KEGG R00362.
- 2 H2O + formaldehyde <-> methanol + hydrogen peroxide in the intracellular. methanol:hydrogen-peroxide oxidoreductase (EC 1.11.1.21, 1.11.1.6, 1.11.1.7), encoded by Fleli_2497. KEGG R00602.
- H2O + cystathionine <-> homocysteine zwitterion + NH4(+) + pyruvate in the intracellular. Cystathionine L-homocysteine-lyase (deaminating) (EC 4.4.1.8), encoded by Fleli_0112 or Fleli_0126. KEGG R01285.
- pyruvate + 2-Hydroxyethyl-ThPP <-> H(+) + 2-acetyllactate + Thiamine diphosphate in the intracellular. 2-Acetolactate pyruvate-lyase (carboxylating) (EC 2.2.1.6), encoded by Fleli_1421 or Fleli_1422. KEGG R03050, R04672.
- CoA + pyruvate + NAD(+) <-> NADH(2-) + CO(2) + acetyl-CoA(4-) in the intracellular. pyruvate:NAD+ 2-oxidoreductase (CoA-acetylating) (EC 1.2.1.-, 1.2.1.51, 1.2.4.1, 1.8.1.4, 2.3.1.12), encoded by Fleli_0115 or Fleli_0138 or Fleli_1620 or Fleli_1910 or Fleli_3779. KEGG R00209.
- acetyl-CoA(4-) + Carboxybiotin-carboxyl-carrier protein <-> malonyl-CoA(5-) + Holo-[carboxylase] in the intracellular. Acetyl-CoA:carbon-dioxide ligase (ADP-forming) (EC 6.4.1.2), encoded by Fleli_0439 or Fleli_0440 or Fleli_1607 or Fleli_1744. KEGG R04386.
- ATP + bicarbonate + Holo-[carboxylase] <-> Carboxybiotin-carboxyl-carrier protein + ADP + phosphate in the intracellular. biotin-carboxyl-carrier-protein:carbon-dioxide ligase (ADP-forming) (EC 6.3.4.14), encoded by Fleli_0440 or Fleli_0439 or Fleli_1607 or Fleli_1744. KEGG R04385.
- CoA + 2-oxoglutarate + NAD(+) <-> NADH(2-) + CO(2) + succinyl-CoA(5-) in the intracellular. 2-Oxoglutarate dehydrogenase complex (EC 1.2.1.52, 1.2.4.2, 1.8.1.4, 2.3.1.61), encoded by Fleli_0218 or Fleli_1168 or Fleli_1910 or Fleli_3692 or Fleli_3779. KEGG R08549.
- 2 H(+) + 2-oxoglutarate + Enzyme N6-(lipoyl)lysine <-> CO(2) + [Dihydrolipoyllysine-residue succinyltransferase] S-succinyldihydrolipoyllysine in the intracellular. 2-oxoglutarate:[dihydrolipoyllysine-residue succinyltransferase]-lipoyllysine 2-oxidoreductase (decarboxylating, acceptor-succinylating) (EC 1.2.4.2), encoded by Fleli_0218 or Fleli_1168 or Fleli_1910 or Fleli_3692 or Fleli_3779. KEGG R01700.
- isocitrate(3-) <-> citrate in the intracellular. citrate hydroxymutase (EC 4.2.1.3), encoded by Fleli_2493. KEGG R01324.
- glycine + L-tyrosine zwitterion + L-aspartate(1-) + L-lysinium(1+) + L-threonine zwitterion + L-isoleucine zwitterion + L-leucine zwitterion + L-valine zwitterion + L-argininium(1+) + L-asparagine zwitterion + glutamate(1-) + L-glutamine zwitterion + L-proline + L-histidine zwitterion + L-alanine zwitterion + L-serine + L-cysteine zwitterion + L-methionine zwitterion + L-phenylalanine + L-tryptophan zwitterion + AMP + GMP(3-) + CMP + UMP(2-) + dAMP + dGMP(2-) + dCMP(2-) + dTMP + glycogen + ATP -> ADP + phosphate + biomass in the biomass. BIOMASS_REACTION, no gene assigned.